# Sulfur cycle - Corynebacterium diphtheriae NCTC 13129
KEGG pathway cdi01320
Organism: Corynebacterium diphtheriae NCTC 13129 (Prokaryotes > Bacteria > Actinomycetota > Corynebacterium)
Projected from a reference pathway through KEGG orthologs, so not all of it need apply to this organism.
Class: Pathway map

[Reactions]
* Hydrogen sulfide => L-Cysteine. O-Acetyl-L-serine + Hydrogen sulfide <=> L-Cysteine + Acetate (R00897, EC 2.5.1.47). Catalysed by cysteine synthase: DIP1890.

[Modules complete in this genome]
* Cysteine biosynthesis, serine => cysteine (M00021)
